Path2Models BMID000000142464: Styrene degradation
Organism: Legionella pneumophila subsp. pneumophila (strain Philadelphia 1 / ATCC 33152 / DSM 7513)
4 reactions and 4 genes.
The model assigns no subsystems; reactions are grouped by the KEGG pathway of their KEGG reaction, so a group may be only a fragment of its pathway. Arrows are two-way because the pipeline did not curate directions.

1. Homogentisate:oxygen 1,2-oxidoreductase (decyclizing) (MNXR2959_i), EC 1.13.11.5
   H(+) + 4-maleylacetoacetate ⇌ homogentisate + dioxygen  (intracellular)
   Genes: LPE509_01923

2. 4-fumarylacetoacetate fumarylhydrolase (MNXR2339_i), EC 3.7.1.2
   H2O + 4-fumarylacetoacetate(2-) ⇌ H(+) + acetoacetate + fumarate(2-)  (intracellular)
   Genes: LPE509_00811

3. 2-phenylacetamide amidohydrolase (MNXR706_i), EC 3.5.1.4
   H(+) + H2O + 2-phenylacetamide ⇌ H(+) + NH4(+) + phenylacetate  (intracellular)
   Genes: LPE509_00174 or LPE509_00730

4. R05551 (MNXR55043_i), EC 3.5.1.4, 3.5.1.49
   H2O + acrylamide ⇌ acrylate + NH4(+)  (intracellular)
   Genes: LPE509_00174 or LPE509_00730

Genes: LPE509_01923, LPE509_00811, LPE509_00174, LPE509_00730